De Novo Triacylglycerol Biosynthesis TG(18:1(9Z)/22:0/18:4(6Z,9Z,12Z,15Z)) (SMP0022224, PW023099)

Organism: Homo sapiens
Category: Metabolic

Steps:
1. NADH + Dihydroxyacetone phosphate + Hydrogen Ion => NAD + Glycerol 3-phosphate; enzyme: Glycerol-3-phosphate dehydrogenase [NAD(+)], cytoplasmic (GPD1)
2. Oleoyl-CoA + Glycerol 3-phosphate => Coenzyme A + LPA(18:1(9Z)/0:0); enzyme: Glycerol-3-phosphate acyltransferase 1, mitochondrial (GPAM)
3. LPA(18:1(9Z)/0:0) + Docosanoyl-CoA => Coenzyme A + PA(18:1(9Z)/22:0); enzyme: 1-acyl-sn-glycerol-3-phosphate acyltransferase alpha (AGPAT1)
4. Water + PA(18:1(9Z)/22:0) => DG(18:1(9Z)/22:0/0:0) + Phosphate; enzyme: Phosphatidate phosphatase LPIN1 (LPIN1)
5. DG(18:1(9Z)/22:0/0:0) + Stearidonoyl-CoA => Coenzyme A + TG(18:1(9Z)/22:0/18:4(6Z,9Z,12Z,15Z)); enzyme: Diacylglycerol O-acyltransferase 1 (DGAT1)

Linked pathways:
Glycolysis via Dihydroxyacetone phosphate

Proteins:
Glycerol-3-phosphate acyltransferase 1, mitochondrial (GPAM, Q9HCL2); Glycerol-3-phosphate dehydrogenase [NAD(+)], cytoplasmic (GPD1, P21695); 1-acyl-sn-glycerol-3-phosphate acyltransferase alpha (AGPAT1, Q99943); Diacylglycerol O-acyltransferase 1 (DGAT1, O75907); Phosphatidate phosphatase LPIN1 (LPIN1, Q14693)

Metabolites:
Coenzyme A; DG(18:1(9Z)/22:0/0:0); Dihydroxyacetone phosphate; Docosanoyl-CoA; Glycerol 3-phosphate; Hydrogen Ion; LPA(18:1(9Z)/0:0); NAD; NADH; Oleoyl-CoA; PA(18:1(9Z)/22:0); Phosphate; Stearidonoyl-CoA; TG(18:1(9Z)/22:0/18:4(6Z,9Z,12Z,15Z)); Water

Summary:
A triglyceride (TG, triacylglycerol, TAG, or triacylglyceride) is an ester derived from glycerol and three fatty acids. Triglycerides are the main constituents of body fat in humans and other animals, as well as vegetable fat. They are also present in the blood to enable the bidirectional transference of adipose fat and blood glucose from the liver, and are a major component of human skin oils. (Wikipedia) De novo biosynthesis of triglycerides is also known as the phosphatidic acid pathway, and it is mainly associated with the liver and adipose tissue. All membrane-localized enzymes are coloured dark green in the image. First, dihydroxyacetone phosphate (or glycerone phosphate) from glycolysis is used by the cytosolic enzyme glycerol-3-phosphate dehydrogenase [NAD(+)] to synthesize sn-glycerol 3-phosphate. Second, the mitochondrial outer membrane enzyme glycerol-3-phosphate acyltransferase esterifies an acyl-group to the sn-1 position of sn-glycerol 3-phosphate to form 1-acyl-sn-glycerol 3-phosphate (lysophosphatidic acid or LPA). The next three steps are localized to the endoplasmic reticulum membrane. The enzyme 1-acyl-sn-glycerol-3-phosphate acyltransferase converts LPA into phosphatidic acid (1,2-diacyl-sn-glycerol 3-phosphate) by esterifying an acyl-group to the sn-2 position of the glycerol backbone. Next, magnesium-dependent phosphatidate phosphatase catalyzes the conversion of phosphatidic acid into diacylglycerol. Last, the enzyme diacylglycerol O-acyltransferase synthesizes triacylglycerol from diacylglycerol and a fatty acyl-CoA.

References:
PMID 18238778, PMID 21873652, PMID 16214399, PMID 8944226, PMID 24549054, PMID 7772607, PMID 14702039, PMID 17974005